A KEGG organism pathway
Organism: Kaistella antarctica (Prokaryotes > Bacteria > Bacteroidota > Kaistella)
Genes are placed on KEGG's reference pathway by orthology. The organism may not use every step.
Only part of this genome's gene assignments is listed here.

[Reaction sequence 1]
1) 5-Phospho-alpha-D-ribose 1-diphosphate => 1-(5-Phospho-D-ribosyl)-ATP. 1-(5-Phospho-D-ribosyl)-ATP + Diphosphate <=> ATP + 5-Phospho-alpha-D-ribose 1-diphosphate (R01071, EC 2.4.2.17). Catalysed by ATP phosphoribosyltransferase: hisG (NCTC13489_00304).
2) 1-(5-Phospho-D-ribosyl)-ATP => Phosphoribosyl-AMP. 1-(5-Phospho-D-ribosyl)-ATP + H2O <=> Phosphoribosyl-AMP + Diphosphate (R04035, EC 3.6.1.31). Catalysed by phosphoribosyl-AMP cyclohydrolase / phosphoribosyl-ATP pyrophosphohydrolase: hisE (NCTC13489_00311).
3) Phosphoribosyl-AMP => 5-(5-Phospho-D-ribosylaminoformimino)-1-(5-phosphoribosyl)-imidazole-4-carboxamide. Phosphoribosyl-AMP + H2O <=> 5-(5-Phospho-D-ribosylaminoformimino)-1-(5-phosphoribosyl)-imidazole-4-carboxamide (R04037, EC 3.5.4.19). Catalysed by phosphoribosyl-AMP cyclohydrolase / phosphoribosyl-ATP pyrophosphohydrolase: hisE.
4) 5-(5-Phospho-D-ribosylaminoformimino)-1-(5-phosphoribosyl)-imidazole-4-carboxamide <=> N-(5'-Phospho-D-1'-ribulosylformimino)-5-amino-1-(5''-phospho-D-ribosyl)-4-imidazolecarboxamide (R04640, EC 5.3.1.16). Catalysed by phosphoribosylformimino-5-aminoimidazole carboxamide ribotide isomerase: hisA (NCTC13489_00309).
5) N-(5'-Phospho-D-1'-ribulosylformimino)-5-amino-1-(5''-phospho-D-ribosyl)-4-imidazolecarboxamide => D-erythro-1-(Imidazol-4-yl)glycerol 3-phosphate. N-(5'-Phospho-D-1'-ribulosylformimino)-5-amino-1-(5''-phospho-D-ribosyl)-4-imidazolecarboxamide + L-Glutamine <=> D-erythro-1-(Imidazol-4-yl)glycerol 3-phosphate + 1-(5'-Phosphoribosyl)-5-amino-4-imidazolecarboxamide + L-Glutamate (R04558, EC 4.3.2.10). Catalysed by imidazole glycerol-phosphate synthase subunit HisF: hisF_1 (NCTC13489_00310), hisF_2 (NCTC13489_01525); imidazole glycerol-phosphate synthase subunit HisH: hisH (NCTC13489_00308), hisH1 (NCTC13489_01526).
6) D-erythro-1-(Imidazol-4-yl)glycerol 3-phosphate => 3-(Imidazol-4-yl)-2-oxopropyl phosphate. D-erythro-1-(Imidazol-4-yl)glycerol 3-phosphate <=> 3-(Imidazol-4-yl)-2-oxopropyl phosphate + H2O (R03457, EC 4.2.1.19). Catalysed by imidazoleglycerol-phosphate dehydratase / histidinol-phosphatase: hisB (NCTC13489_00307).
7) 3-(Imidazol-4-yl)-2-oxopropyl phosphate => L-Histidinol phosphate. L-Histidinol phosphate + 2-Oxoglutarate <=> 3-(Imidazol-4-yl)-2-oxopropyl phosphate + L-Glutamate (R03243, EC 2.6.1.9). Catalysed by histidinol-phosphate aminotransferase: hisC (NCTC13489_00306).
8) L-Histidinol phosphate => L-Histidinol. L-Histidinol phosphate + H2O <=> L-Histidinol + Orthophosphate (R03013, EC 3.1.3.15). Catalysed by imidazoleglycerol-phosphate dehydratase / histidinol-phosphatase: hisB.
9) L-Histidinol => L-Histidinal. L-Histidinol + NAD+ <=> L-Histidinal + NADH + H+ (R03012, EC 1.1.1.23). Catalysed by histidinol dehydrogenase: hisD (NCTC13489_00305).
10) L-Histidinal => L-Histidine. L-Histidinal + H2O + NAD+ <=> L-Histidine + NADH + H+ (R01163, EC 1.1.1.23). Catalysed by histidinol dehydrogenase: hisD.

[Reaction sequence 2]
1) Chorismate => Anthranilate. Chorismate + Ammonia <=> Anthranilate + Pyruvate + H2O (R00985, EC 4.1.3.27). Catalysed by anthranilate synthase component I: trpE (NCTC13489_00906); anthranilate synthase component II: trpG (NCTC13489_00905). Alternatively: Chorismate + L-Glutamine <=> Anthranilate + Pyruvate + L-Glutamate (R00986, EC 4.1.3.27). Catalysed by anthranilate synthase component I: trpE; anthranilate synthase component II: trpG.
2) Anthranilate => N-(5-Phospho-D-ribosyl)anthranilate. N-(5-Phospho-D-ribosyl)anthranilate + Diphosphate <=> Anthranilate + 5-Phospho-alpha-D-ribose 1-diphosphate (R01073, EC 2.4.2.18). Catalysed by anthranilate phosphoribosyltransferase: trpD (NCTC13489_00904).
3) N-(5-Phospho-D-ribosyl)anthranilate <=> 1-(2-Carboxyphenylamino)-1-deoxy-D-ribulose 5-phosphate (R03509, EC 5.3.1.24). Catalysed by phosphoribosylanthranilate isomerase: trpF (NCTC13489_00902).
4) 1-(2-Carboxyphenylamino)-1-deoxy-D-ribulose 5-phosphate => Indoleglycerol phosphate. 1-(2-Carboxyphenylamino)-1-deoxy-D-ribulose 5-phosphate <=> Indoleglycerol phosphate + CO2 + H2O (R03508, EC 4.1.1.48). Catalysed by indole-3-glycerol phosphate synthase: trpC (NCTC13489_00903).
5) Indoleglycerol phosphate => L-Tryptophan. L-Serine + Indoleglycerol phosphate <=> L-Tryptophan + D-Glyceraldehyde 3-phosphate + H2O (R02722, EC 4.2.1.20). Catalysed by tryptophan synthase alpha chain: trpA (NCTC13489_00900); tryptophan synthase beta chain: trpB (NCTC13489_00901).

[Reaction sequence 3]
1) Glycerone phosphate <=> D-Glyceraldehyde 3-phosphate. D-Glyceraldehyde 3-phosphate <=> Glycerone phosphate (R01015, EC 5.3.1.1). Catalysed by triosephosphate isomerase (TIM): tpiA (NCTC13489_00870).
2) D-Glyceraldehyde 3-phosphate <=> 3-Phospho-D-glyceroyl phosphate. D-Glyceraldehyde 3-phosphate + Orthophosphate + NAD+ <=> 3-Phospho-D-glyceroyl phosphate + NADH + H+ (R01061, EC 1.2.1.12). Catalysed by glyceraldehyde 3-phosphate dehydrogenase (phosphorylating): gapA (NCTC13489_01183).
3) 3-Phospho-D-glyceroyl phosphate <=> 3-Phospho-D-glycerate. ATP + 3-Phospho-D-glycerate <=> ADP + 3-Phospho-D-glyceroyl phosphate (R01512, EC 2.7.2.3). Catalysed by phosphoglycerate kinase: pgk (NCTC13489_02168).
4) 3-Phospho-D-glycerate <=> 2-Phospho-D-glycerate. 2-Phospho-D-glycerate <=> 3-Phospho-D-glycerate (R01518, EC 5.4.2.12). Catalysed by 2,3-bisphosphoglycerate-independent phosphoglycerate mutase: gpmI (NCTC13489_00761).
5) 2-Phospho-D-glycerate <=> Phosphoenolpyruvate. 2-Phospho-D-glycerate <=> Phosphoenolpyruvate + H2O (R00658, EC 4.2.1.11). Catalysed by enolase 1/2/3: eno (NCTC13489_02563).
6) Phosphoenolpyruvate => Pyruvate. ATP + Pyruvate <=> ADP + Phosphoenolpyruvate (R00200, EC 2.7.1.40). Catalysed by pyruvate kinase: pyk (NCTC13489_02488).

[Reaction sequence 4]
1) Oxaloacetate + Acetyl-CoA => Citrate. Citrate + CoA <=> Acetyl-CoA + H2O + Oxaloacetate (R00351, EC 2.3.3.1). Catalysed by citrate synthase: gltA2 (NCTC13489_02564).
2) Citrate => Isocitrate. Citrate <=> cis-Aconitate + H2O (R01325, EC 4.2.1.3). Catalysed by aconitate hydratase A / 2-methylisocitrate dehydratase: acn (NCTC13489_02384). Then: Isocitrate <=> cis-Aconitate + H2O (R01900, EC 4.2.1.3). Catalysed by aconitate hydratase A / 2-methylisocitrate dehydratase: acn. Alternatively: Citrate <=> Isocitrate (R01324, EC 4.2.1.3). Catalysed by aconitate hydratase A / 2-methylisocitrate dehydratase: acn.
3) Isocitrate => 2-Oxoglutarate. Isocitrate + NADP+ <=> Oxalosuccinate + NADPH + H+ (R01899, EC 1.1.1.42). Catalysed by isocitrate dehydrogenase: icd (NCTC13489_00564). Then: Oxalosuccinate <=> 2-Oxoglutarate + CO2 (R00268, EC 1.1.1.42). Catalysed by isocitrate dehydrogenase: icd. Alternatively: Isocitrate + NADP+ <=> 2-Oxoglutarate + CO2 + NADPH + H+ (R00267, EC 1.1.1.42). Catalysed by isocitrate dehydrogenase: icd.

[Reaction sequence 5 (genes listed for only part of it)]
1) D-Fructose 6-phosphate + D-Glyceraldehyde 3-phosphate <=> D-Erythrose 4-phosphate + D-Xylulose 5-phosphate. Reaction R01067.
2) D-Erythrose 4-phosphate + D-Fructose 6-phosphate <=> Sedoheptulose 7-phosphate + D-Glyceraldehyde 3-phosphate. Sedoheptulose 7-phosphate + D-Glyceraldehyde 3-phosphate <=> D-Erythrose 4-phosphate + D-Fructose 6-phosphate (R08575, EC 2.2.1.2). Catalysed by transaldolase: tal_1 (NCTC13489_00668), tal_2 (NCTC13489_01033).
3) Sedoheptulose 7-phosphate + D-Glyceraldehyde 3-phosphate <=> D-Ribose 5-phosphate + D-Xylulose 5-phosphate. Reaction R01641.
4) D-Xylulose 5-phosphate <=> D-Ribulose 5-phosphate. D-Ribulose 5-phosphate <=> D-Xylulose 5-phosphate (R01529, EC 5.1.3.1). Catalysed by ribulose-phosphate 3-epimerase: rpe (NCTC13489_00792).
5) D-Ribulose 5-phosphate <=> D-Ribose 5-phosphate. D-Ribose 5-phosphate <=> D-Ribulose 5-phosphate (R01056, EC 5.3.1.6). Catalysed by ribose 5-phosphate isomerase B: rpiB_1 (NCTC13489_00667), rpiB_2 (NCTC13489_02167).

[Reaction sequence 6]
1) L-Serine => O-Acetyl-L-serine. L-Serine + Acetyl-CoA <=> O-Acetyl-L-serine + CoA (R00586, EC 2.3.1.30). Catalysed by serine O-acetyltransferase: cysE_2 (NCTC13489_01899), cysE_3 (NCTC13489_02731).
2) O-Acetyl-L-serine + Hydrogen sulfide => L-Cysteine. O-Acetyl-L-serine + Hydrogen sulfide <=> L-Cysteine + Acetate (R00897, EC 2.5.1.47). Catalysed by cysteine synthase: cysK (NCTC13489_02730).

[Reaction sequence 7]
1) L-Serine + L-Homocysteine => L-Cystathionine. L-Serine + L-Homocysteine <=> L-Cystathionine + H2O (R01290, EC 4.2.1.22). Catalysed by cystathionine beta-synthase: cbs_1 (NCTC13489_00717), cbs_2 (NCTC13489_01144).
2) L-Cystathionine => L-Cysteine. L-Cystathionine + H2O <=> L-Cysteine + Ammonia + 2-Oxobutanoate (R01001, EC 4.4.1.1). Catalysed by cystathionine gamma-lyase: metC (NCTC13489_02881).

[Reaction sequence 8 (genes listed for only part of it)]
1) L-Aspartate => 4-Phospho-L-aspartate. ATP + L-Aspartate <=> ADP + 4-Phospho-L-aspartate (R00480, EC 2.7.2.4). Catalysed by aspartate kinase: thrA_2 (NCTC13489_02792); bifunctional aspartokinase / homoserine dehydrogenase 1: thrA_1 (NCTC13489_01714).
2) 4-Phospho-L-aspartate => L-Aspartate 4-semialdehyde. L-Aspartate 4-semialdehyde + Orthophosphate + NADP+ <=> 4-Phospho-L-aspartate + NADPH + H+ (R02291, EC 1.2.1.11). Catalysed by aspartate-semialdehyde dehydrogenase: asd (NCTC13489_01925).
3) L-Aspartate 4-semialdehyde => (2S,4S)-4-Hydroxy-2,3,4,5-tetrahydrodipicolinate. L-Aspartate 4-semialdehyde + Pyruvate <=> (2S,4S)-4-Hydroxy-2,3,4,5-tetrahydrodipicolinate + H2O (R10147, EC 4.3.3.7). Catalysed by 4-hydroxy-tetrahydrodipicolinate synthase: dapA (NCTC13489_02909).
4) (2S,4S)-4-Hydroxy-2,3,4,5-tetrahydrodipicolinate => 2,3,4,5-Tetrahydrodipicolinate. 2,3,4,5-Tetrahydrodipicolinate + NAD+ + H2O <=> (2S,4S)-4-Hydroxy-2,3,4,5-tetrahydrodipicolinate + NADH + H+ (R04198, EC 1.17.1.8). Catalysed by 4-hydroxy-tetrahydrodipicolinate reductase: dapB (NCTC13489_00223). Alternatively: 2,3,4,5-Tetrahydrodipicolinate + NADP+ + H2O <=> (2S,4S)-4-Hydroxy-2,3,4,5-tetrahydrodipicolinate + NADPH + H+ (R04199, EC 1.17.1.8). Catalysed by 4-hydroxy-tetrahydrodipicolinate reductase: dapB.
5) 2,3,4,5-Tetrahydrodipicolinate => N-Succinyl-2-L-amino-6-oxoheptanedioate. Succinyl-CoA + 2,3,4,5-Tetrahydrodipicolinate + H2O <=> CoA + N-Succinyl-2-L-amino-6-oxoheptanedioate (R04365, EC 2.3.1.117). Catalysed by 2,3,4,5-tetrahydropyridine-2,6-dicarboxylate N-succinyltransferase: dapD (NCTC13489_00298).
6) N-Succinyl-2-L-amino-6-oxoheptanedioate => N-Succinyl-LL-2,6-diaminoheptanedioate. N-Succinyl-LL-2,6-diaminoheptanedioate + 2-Oxoglutarate <=> N-Succinyl-2-L-amino-6-oxoheptanedioate + L-Glutamate (R04475, EC 2.6.1.17). Catalysed by acetylornithine/N-succinyldiaminopimelate aminotransferase: argD (NCTC13489_01162).
7) N-Succinyl-LL-2,6-diaminoheptanedioate => LL-2,6-Diaminoheptanedioate. Reaction R02734.
8) LL-2,6-Diaminoheptanedioate <=> meso-2,6-Diaminoheptanedioate (R02735, EC 5.1.1.7). Catalysed by diaminopimelate epimerase: dapF (NCTC13489_00132).
9) meso-2,6-Diaminoheptanedioate => L-Lysine. meso-2,6-Diaminoheptanedioate <=> L-Lysine + CO2 (R00451, EC 4.1.1.20). Catalysed by diaminopimelate decarboxylase: lysA (NCTC13489_02309).

[Reaction sequence 9 (genes listed for only part of it)]
1) L-Aspartate => 4-Phospho-L-aspartate. Reaction R00480 (thrA_2, thrA_1), as in step 1 of reaction sequence 8.
2) 4-Phospho-L-aspartate => L-Aspartate 4-semialdehyde. Reaction R02291 (asd), as in step 2 of reaction sequence 8.
3) L-Aspartate 4-semialdehyde => L-Homoserine. L-Homoserine + NAD+ <=> L-Aspartate 4-semialdehyde + NADH + H+ (R01773, EC 1.1.1.3). Catalysed by bifunctional aspartokinase / homoserine dehydrogenase 1: thrA_1. Alternatively: L-Homoserine + NADP+ <=> L-Aspartate 4-semialdehyde + NADPH + H+ (R01775, EC 1.1.1.3). Catalysed by bifunctional aspartokinase / homoserine dehydrogenase 1: thrA_1.
4) L-Homoserine => O-Succinyl-L-homoserine. Succinyl-CoA + L-Homoserine <=> CoA + O-Succinyl-L-homoserine (R01777, EC 2.3.1.46). Catalysed by homoserine O-acetyltransferase/O-succinyltransferase: metX (NCTC13489_01715).
5) O-Succinyl-L-homoserine => L-Cystathionine. Reaction R03260.
6) From the product of step 3: L-Homoserine => O-Phospho-L-homoserine. Reaction R01771.
7) O-Phospho-L-homoserine => L-Cystathionine. Reaction R13363.
8) L-Cystathionine => L-Homocysteine. Reaction R01286.
9) L-Homocysteine => L-Methionine. 5-Methyltetrahydrofolate + L-Homocysteine <=> Tetrahydrofolate + L-Methionine (R00946, EC 2.1.1.13). Catalysed by 5-methyltetrahydrofolate--homocysteine methyltransferase: metH_1 (NCTC13489_01711), metH_2 (NCTC13489_01713).

[Reaction sequence 10 (genes listed for only part of it)]
1) Phosphoenolpyruvate + D-Erythrose 4-phosphate => 2-Dehydro-3-deoxy-D-arabino-heptonate 7-phosphate. Reaction R01826.
2) 2-Dehydro-3-deoxy-D-arabino-heptonate 7-phosphate => 3-Dehydroquinate. 2-Dehydro-3-deoxy-D-arabino-heptonate 7-phosphate <=> 3-Dehydroquinate + Orthophosphate (R03083, EC 4.2.3.4). Catalysed by 3-dehydroquinate synthase: aroB (NCTC13489_00260).
3) 3-Dehydroquinate => 3-Dehydroshikimate. 3-Dehydroquinate <=> 3-Dehydroshikimate + H2O (R03084, EC 4.2.1.10). Catalysed by 3-dehydroquinate dehydratase II: aroQ (NCTC13489_01778).
4) 3-Dehydroshikimate => Shikimate. Reaction R02413.
5) Shikimate => Shikimate 3-phosphate. ATP + Shikimate <=> ADP + Shikimate 3-phosphate (R02412, EC 2.7.1.71). Catalysed by shikimate kinase: aroK (NCTC13489_02916).
6) Shikimate 3-phosphate => 5-O-(1-Carboxyvinyl)-3-phosphoshikimate. Phosphoenolpyruvate + Shikimate 3-phosphate <=> Orthophosphate + 5-O-(1-Carboxyvinyl)-3-phosphoshikimate (R03460, EC 2.5.1.19). Catalysed by 3-phosphoshikimate 1-carboxyvinyltransferase: aroA_2 (NCTC13489_01704).
7) 5-O-(1-Carboxyvinyl)-3-phosphoshikimate => Chorismate. 5-O-(1-Carboxyvinyl)-3-phosphoshikimate <=> Chorismate + Orthophosphate (R01714, EC 4.2.3.5). Catalysed by chorismate synthase: aroC (NCTC13489_01631).

[Reaction sequence 11]
1) Chorismate <=> Prephenate (R01715, EC 5.4.99.5). Catalysed by chorismate mutase: aroA_1 (NCTC13489_00795).
2) Prephenate => Phenylpyruvate. Prephenate <=> Phenylpyruvate + H2O + CO2 (R01373, EC 4.2.1.51). Catalysed by prephenate dehydratase: pheA (NCTC13489_02932).
3) Phenylpyruvate => L-Phenylalanine. L-Phenylalanine + 2-Oxoglutarate <=> Phenylpyruvate + L-Glutamate (R00694, EC 2.6.1.1, 2.6.1.9). Catalysed by aspartate aminotransferase: aspC_1 (NCTC13489_00837); histidinol-phosphate aminotransferase: hisC.

[Reaction sequence 12]
1) Chorismate => Prephenate. Reaction R01715 (aroA_1), as in step 1 of reaction sequence 11.
2) Prephenate => 3-(4-Hydroxyphenyl)pyruvate. Prephenate + NAD+ <=> 3-(4-Hydroxyphenyl)pyruvate + CO2 + NADH + H+ (R01728, EC 1.3.1.12). Catalysed by prephenate dehydrogenase: tyrC (NCTC13489_00878).
3) 3-(4-Hydroxyphenyl)pyruvate => L-Tyrosine. L-Tyrosine + 2-Oxoglutarate <=> 3-(4-Hydroxyphenyl)pyruvate + L-Glutamate (R00734, EC 2.6.1.1, 2.6.1.9). Catalysed by aspartate aminotransferase: aspC_1; histidinol-phosphate aminotransferase: hisC.

[Reaction sequence 13 (genes listed for only part of it)]
1) 3-Phospho-D-glycerate <=> 3-Phosphonooxypyruvate. 3-Phospho-D-glycerate + NAD+ <=> 3-Phosphonooxypyruvate + NADH + H+ (R01513, EC 1.1.1.95). Catalysed by D-3-phosphoglycerate dehydrogenase / 2-oxoglutarate reductase: serA_1 (NCTC13489_00449), serA_2 (NCTC13489_02378), serA_3 (NCTC13489_02927).
2) 3-Phosphonooxypyruvate <=> O-Phospho-L-serine. O-Phospho-L-serine + 2-Oxoglutarate <=> 3-Phosphonooxypyruvate + L-Glutamate (R04173, EC 2.6.1.52). Catalysed by phosphoserine aminotransferase: serC (NCTC13489_00450).
3) O-Phospho-L-serine => L-Serine. Reaction R00582.

[Reaction sequence 14 (genes listed for only part of it)]
1) D-Ribulose 5-phosphate + Formaldehyde <=> D-arabino-Hex-3-ulose 6-phosphate. Reaction R05338.
2) D-arabino-Hex-3-ulose 6-phosphate <=> D-Fructose 6-phosphate. Reaction R05339.
3) D-Fructose 6-phosphate <=> D-Fructose 1,6-bisphosphate. ATP + D-Fructose 6-phosphate <=> ADP + D-Fructose 1,6-bisphosphate (R00756, EC 2.7.1.11). Catalysed by 6-phosphofructokinase 1: pfkA (NCTC13489_01182).
4) D-Fructose 1,6-bisphosphate <=> D-Glyceraldehyde 3-phosphate. D-Fructose 1,6-bisphosphate <=> Glycerone phosphate + D-Glyceraldehyde 3-phosphate (R01068, EC 4.1.2.13). Catalysed by fructose-bisphosphate aldolase, class II: fbaA (NCTC13489_02264).

[Further reactions]
3-Methyl-2-oxobutanoic acid <=> L-Valine. L-Valine + 2-Oxoglutarate <=> 3-Methyl-2-oxobutanoic acid + L-Glutamate (R01214, EC 2.6.1.42). Catalysed by branched-chain amino acid aminotransferase: ilvK (NCTC13489_00786).
(S)-3-Methyl-2-oxopentanoic acid <=> L-Isoleucine. L-Isoleucine + 2-Oxoglutarate <=> (S)-3-Methyl-2-oxopentanoic acid + L-Glutamate (R02199, EC 2.6.1.42). Catalysed by branched-chain amino acid aminotransferase: ilvK.
N-Acetyl-L-glutamate 5-semialdehyde => N-Acetylornithine. N-Acetylornithine + 2-Oxoglutarate <=> N-Acetyl-L-glutamate 5-semialdehyde + L-Glutamate (R02283, EC 2.6.1.11). Catalysed by acetylornithine/N-succinyldiaminopimelate aminotransferase: argD.
L-Methionine => S-Adenosyl-L-methionine. Orthophosphate + Diphosphate + S-Adenosyl-L-methionine <=> ATP + L-Methionine + H2O (R00177, EC 2.5.1.6). Catalysed by S-adenosylmethionine synthetase: metK (NCTC13489_02394).
L-Arogenate => L-Phenylalanine. L-Arogenate <=> L-Phenylalanine + H2O + CO2 (R00691, EC 4.2.1.51). Catalysed by prephenate dehydratase: pheA.
D-Ribose 5-phosphate => 5-Phospho-alpha-D-ribose 1-diphosphate. ATP + D-Ribose 5-phosphate <=> AMP + 5-Phospho-alpha-D-ribose 1-diphosphate (R01049, EC 2.7.6.1). Catalysed by ribose-phosphate pyrophosphokinase: prs (NCTC13489_02131).
L-Aspartate <=> Oxaloacetate. L-Aspartate + 2-Oxoglutarate <=> Oxaloacetate + L-Glutamate (R00355, EC 2.6.1.1). Catalysed by aspartate aminotransferase: aspC_1.
L-Aspartate => L-Asparagine. ATP + L-Aspartate + L-Glutamine + H2O <=> AMP + Diphosphate + L-Asparagine + L-Glutamate (R00578, EC 6.3.5.4). Catalysed by asparagine synthase (glutamine-hydrolysing): asnB_2 (NCTC13489_01883), NCTC13489_02359.
L-Glutamate => L-Glutamine. ATP + L-Glutamate + Ammonia <=> ADP + Orthophosphate + L-Glutamine (R00253, EC 6.3.1.2). Catalysed by glutamine synthetase: glnA (NCTC13489_02124).
L-Threonine <=> Glycine. L-Threonine <=> Glycine + Acetaldehyde (R00751, EC 4.1.2.48). Catalysed by threonine aldolase: ltaE (NCTC13489_01964).
Glycine <=> L-Serine. 5,10-Methylenetetrahydrofolate + Glycine + H2O <=> Tetrahydrofolate + L-Serine (R00945, EC 2.1.2.1). Catalysed by glycine hydroxymethyltransferase: glyA2 (NCTC13489_01595).
L-Serine => Pyruvate. L-Serine <=> Pyruvate + Ammonia (R00220, EC 4.3.1.17). Catalysed by L-serine dehydratase: tdcG (NCTC13489_00881).
O-Phospho-L-serine => L-Cysteine. O-Phospho-L-serine + Hydrogen sulfide <=> L-Cysteine + Orthophosphate (R07274, EC 2.5.1.47). Catalysed by cysteine synthase: cysK.
L-Histidinol => L-Histidine. L-Histidinol + 2 NAD+ + H2O <=> L-Histidine + 2 NADH + 2 H+ (R01158, EC 1.1.1.23). Catalysed by histidinol dehydrogenase: hisD.
L-Leucine <=> 4-Methyl-2-oxopentanoate. L-Leucine + 2-Oxoglutarate <=> 4-Methyl-2-oxopentanoate + L-Glutamate (R01090, EC 2.6.1.42). Catalysed by branched-chain amino acid aminotransferase: ilvK.

The pathway described above: Biosynthesis of amino acids - Kaistella antarctica
KEGG pathway cant01230
Class: Pathway map

[Modules complete in this genome]
Cysteine biosynthesis, serine => cysteine (M00021)
Tryptophan biosynthesis, chorismate => tryptophan (M00023)
Histidine biosynthesis, PRPP => histidine (M00026)
Cysteine biosynthesis, homocysteine + serine => cysteine (M00338)
Citrate cycle, first carbon oxidation, oxaloacetate => 2-oxoglutarate (M00010)
Glycolysis, core module involving three-carbon compounds (M00002)
PRPP biosynthesis, ribose-5P => PRPP (M00005)
Pentose phosphate pathway, non-oxidative phase, fructose-6P => ribose-5P (M00007)
